Pathway: Metabolic pathways - Alteromonas ulvae (part 5 of 7)
KEGG pathway auv01100
Organism: Alteromonas ulvae (Prokaryotes > Bacteria > other Gammaproteobacteria > Alteromonas)
Projected from a reference pathway through KEGG orthologs, so not all of it need apply to this organism.
Only part of this genome's gene assignments is listed here.

Further reactions
* 2-Oxoglutarate <=> L-Glutamate. L-Glutamate + NADP+ + H2O <=> 2-Oxoglutarate + Ammonia + NADPH + H+ (R00248, EC 1.4.1.13, 1.4.1.4). Catalysed by glutamate dehydrogenase (NADP+): gdhA (ACOJR9_10515); glutamate synthase (NADPH) large chain: gltB (ACOJR9_15110); glutamate synthase (NADPH) small chain: ACOJR9_15115.
* 5'-Methylthioadenosine <=> 5-Methylthio-D-ribose. 5'-Methylthioadenosine + H2O <=> Adenine + 5-Methylthio-D-ribose (R01401, EC 3.2.2.9). Catalysed by adenosylhomocysteine nucleosidase: ACOJR9_15135.
* 5'-Methylthioadenosine <=> S-Methyl-5-thio-D-ribose 1-phosphate. 5'-Methylthioadenosine + Orthophosphate <=> Adenine + S-Methyl-5-thio-D-ribose 1-phosphate (R01402, EC 2.4.2.28). Catalysed by purine-nucleoside/S-methyl-5'-thioadenosine phosphorylase / adenosine deaminase: pgeF.
* trans-Anhydromevalonate 5-phosphate <=> Isopentenyl phosphate. trans-Anhydromevalonate 5-phosphate <=> Isopentenyl phosphate + CO2 (R12895, EC 4.1.1.126). Catalysed by flavin prenyltransferase: ACOJR9_01390.
* 5-Oxopentanoate <=> Glutarate. 5-Oxopentanoate + NAD+ + H2O <=> Glutarate + NADH + H+ (R02401, EC 1.2.1.20). Catalysed by succinate-semialdehyde dehydrogenase / glutarate-semialdehyde dehydrogenase: ACOJR9_18340.
* L-Lysine <=> D-Lysine (R00460, EC 5.1.1.10). Catalysed by amino-acid racemase: ACOJR9_18485.
* Uridine <=> alpha-D-Ribose 1-phosphate. Uridine + Orthophosphate <=> Uracil + alpha-D-Ribose 1-phosphate (R01876, EC 2.4.2.2). Catalysed by purine/pyrimidine-nucleoside phosphorylase: ACOJR9_05280.
* Demethylmenaquinol <=> Menaquinol. Demethylmenaquinol + S-Adenosyl-L-methionine <=> Menaquinol + S-Adenosyl-L-homocysteine (R09736, EC 2.1.1.163). Catalysed by demethylmenaquinone methyltransferase / 2-methoxy-6-polyprenyl-1,4-benzoquinol methylase: ubiE.
* D-Glucuronate <=> L-Gulonate. L-Gulonate + NADP+ <=> D-Glucuronate + NADPH + H+ (R01481, EC 1.1.1.2). Catalysed by alcohol dehydrogenase (NADP+): ACOJR9_00910.
* Cob(II)yrinate a,c diamide <=> Adenosyl cobyrinate a,c diamide. 2 ATP + 2 Cob(II)yrinate a,c diamide + [Reduced NADPH---hemoprotein reductase] <=> 2 Triphosphate + 2 Adenosyl cobyrinate a,c diamide + [Oxidized NADPH---hemoprotein reductase] (R12184, EC 2.5.1.17). Catalysed by cob(I)alamin adenosyltransferase: ACOJR9_08075.
* Adenosyl cobyrinate hexaamide <=> Adenosyl cobinamide. ATP + Adenosyl cobyrinate hexaamide + (R)-1-Aminopropan-2-ol <=> ADP + Orthophosphate + Adenosyl cobinamide (R07302, EC 6.3.1.10). Catalysed by adenosylcobinamide-phosphate synthase: ACOJR9_15140.
* Adenosyl cobyrinate hexaamide <=> Adenosyl cobinamide phosphate. Adenosyl cobyrinate hexaamide + D-1-Aminopropan-2-ol O-phosphate + ATP <=> Adenosyl cobinamide phosphate + ADP + Orthophosphate (R06529, EC 6.3.1.10). Catalysed by adenosylcobinamide-phosphate synthase: ACOJR9_15140.
* 5-Carboxy-2-pentenoyl-CoA <=> (3S)-3-Hydroxyadipyl-CoA. 5-Carboxy-2-pentenoyl-CoA + H2O <=> (3S)-3-Hydroxyadipyl-CoA (R06942, EC 4.2.1.17). Catalysed by 3-hydroxyacyl-CoA dehydrogenase / enoyl-CoA hydratase / 3-hydroxybutyryl-CoA epimerase: fadJ; 3-hydroxyacyl-CoA dehydrogenase / enoyl-CoA hydratase / 3-hydroxybutyryl-CoA epimerase / enoyl-CoA isomerase: fadB.
* (3S)-3-Hydroxyadipyl-CoA <=> 3-Oxoadipyl-CoA. (3S)-3-Hydroxyadipyl-CoA + NAD+ <=> 3-Oxoadipyl-CoA + NADH + H+ (R06941, EC 1.1.1.35). Catalysed by 3-hydroxyacyl-CoA dehydrogenase / enoyl-CoA hydratase / 3-hydroxybutyryl-CoA epimerase: fadJ; 3-hydroxyacyl-CoA dehydrogenase / enoyl-CoA hydratase / 3-hydroxybutyryl-CoA epimerase / enoyl-CoA isomerase: fadB.
* 3-Oxoadipyl-CoA <=> Succinyl-CoA. Succinyl-CoA + Acetyl-CoA <=> CoA + 3-Oxoadipyl-CoA (R00829, EC 2.3.1.16). Catalysed by acetyl-CoA acyltransferase: fadA, fadI, ACOJR9_11220.
* Coproporphyrin III <=> Fe-coproporphyrin III. Fe-coproporphyrin III + 2 H+ <=> Coproporphyrin III + Fe2+ (R11329, EC 4.99.1.9). Catalysed by protoporphyrin/coproporphyrin ferrochelatase: hemH.
* Oxaloacetate <=> L-Aspartate. L-Aspartate + 2-Oxoglutarate <=> Oxaloacetate + L-Glutamate (R00355, EC 2.6.1.1). Catalysed by aspartate aminotransferase: ACOJR9_08930.
* Pyruvate <=> L-Alanine. L-Alanine + 2-Oxoglutarate <=> Pyruvate + L-Glutamate (R00258, EC 2.6.1.2). Catalysed by alanine-synthesizing transaminase: ACOJR9_08625.
* Anthraniloyl-CoA <=> 2-Methylquinolin-4-ol. Anthraniloyl-CoA + 2 Malonyl-CoA <=> 2-Methylquinolin-4-ol + 3 CO2 + 3 CoA (R12049, EC 2.3.1.-). Catalysed by acyl carrier protein: acpP (ACOJR9_08530).
* Indoleglycerol phosphate <=> Indole. Indoleglycerol phosphate <=> Indole + D-Glyceraldehyde 3-phosphate (R02340, EC 4.2.1.20). Catalysed by tryptophan synthase alpha chain: trpA; tryptophan synthase beta chain: trpB.
* Acetate <=> Acetyl-CoA. ATP + Acetate + CoA <=> AMP + Diphosphate + Acetyl-CoA (R00235, EC 6.2.1.1). Catalysed by acetyl-CoA synthetase: acs (ACOJR9_16285).
* 5,10-Methylenetetrahydrofolate <=> 5-Methyltetrahydrofolate. 5-Methyltetrahydrofolate + NAD+ <=> 5,10-Methylenetetrahydrofolate + NADH + H+ (R07168, EC 1.5.1.54). Catalysed by methylenetetrahydrofolate reductase (NADH): metF (ACOJR9_17110).
* Thiamin monophosphate <=> Thiamine. Thiamin monophosphate + H2O <=> Thiamine + Orthophosphate (R02135, EC 3.1.3.1, 3.1.3.100). Catalysed by alkaline phosphatase: ACOJR9_12055, ACOJR9_12060, ACOJR9_13355; ribosome biogenesis GTPase / thiamine phosphate phosphatase: rsgA (ACOJR9_02225).
* 2-trans,6-trans-Farnesal <=> Farnesoic acid. 2-trans,6-trans-Farnesal + NAD+ + H2O <=> Farnesoic acid + NADH + H+ (R08146, EC 1.2.1.3). Catalysed by aldehyde dehydrogenase (NAD+): ACOJR9_02405.
* Starch <=> Maltodextrin. Starch + n H2O <=> (n+1) Maltodextrin (R11261, EC 3.2.1.68). Catalysed by isoamylase: glgX (ACOJR9_11620).
* L-Threonine <=> 2-Oxobutanoate. L-Threonine <=> 2-Oxobutanoate + Ammonia (R00996, EC 4.3.1.19). Catalysed by threonine dehydratase: ilvA (ACOJR9_18580).
* (Gal)1 (GlcNAc)2 (S)1 <=> (Gal)1 (GlcNAc)1 (S)1. G13074 + H2O <=> G01391 + N-Acetyl-D-glucosamine (R07809, EC 3.2.1.52). Catalysed by hexosaminidase: ACOJR9_14300.
* (Gal)1 (GlcNAc)2 (S)2 <=> (Gal)1 (GlcNAc)1 (S)1. G13073 + H2O <=> G01391 + N-Acetyl-D-glucosamine 6-sulfate (R07810, EC 3.2.1.52). Catalysed by hexosaminidase: ACOJR9_14300.
* S-Adenosyl-L-homocysteine <=> S-Ribosyl-L-homocysteine. S-Adenosyl-L-homocysteine + H2O <=> S-Ribosyl-L-homocysteine + Adenine (R00194, EC 3.2.2.9). Catalysed by adenosylhomocysteine nucleosidase: ACOJR9_15135.
* L-Tryptophan <=> 7-Chloro-L-tryptophan. L-Tryptophan + FADH2 + Cl- + Oxygen + H+ <=> 7-Chloro-L-tryptophan + FAD + 2 H2O (R09570, EC 1.14.19.9). Catalysed by tryptophan 7-halogenase: ACOJR9_01510, ACOJR9_09390.
* Ammonia <=> L-Glutamine. ATP + L-Glutamate + Ammonia <=> ADP + Orthophosphate + L-Glutamine (R00253, EC 6.3.1.2). Catalysed by glutamine synthetase: glnA (ACOJR9_15310).
* (2R)-3-Sulfolactate <=> 3-Sulfopyruvate. (2R)-3-Sulfolactate + NAD+ <=> 3-Sulfopyruvate + NADH + H+ (R07136, EC 1.1.1.37). Catalysed by malate dehydrogenase: mdh.
* 3-Oxopropanoate <=> Acetyl-CoA. 3-Oxopropanoate + CoA + NAD+ <=> Acetyl-CoA + CO2 + NADH + H+ (R00705, EC 1.2.1.18, 1.2.1.27). Catalysed by malonate-semialdehyde dehydrogenase (acetylating) / methylmalonate-semialdehyde dehydrogenase: ACOJR9_15645.
* 3-Oxopropanoate <=> Acetyl-CoA. 3-Oxopropanoate + CoA + NADP+ <=> Acetyl-CoA + CO2 + NADPH + H+ (R00706, EC 1.2.1.18). Catalysed by malonate-semialdehyde dehydrogenase (acetylating) / methylmalonate-semialdehyde dehydrogenase: ACOJR9_15645.
* Reduced FMN <=> FMN. Reduced FMN + NAD+ <=> FMN + NADH + H+ (R05705, EC 1.5.1.41). Catalysed by NAD(P)H-flavin reductase: fre (ACOJR9_16885).
* Acetoacetate <=> (R)-3-Hydroxybutanoate. (R)-3-Hydroxybutanoate + NAD+ <=> Acetoacetate + NADH + H+ (R01361, EC 1.1.1.30). Catalysed by 3-hydroxybutyrate dehydrogenase: ACOJR9_07100.
* L-Serine <=> Pyruvate. L-Serine <=> Pyruvate + Ammonia (R00220, EC 4.3.1.17, 4.3.1.19). Catalysed by L-serine dehydratase: ACOJR9_09645; threonine dehydratase: ilvA.
* 3-Aminopropanal <=> beta-Alanine. 3-Aminopropanal + NAD+ + H2O <=> beta-Alanine + NADH + H+ (R00904, EC 1.2.1.3). Catalysed by aldehyde dehydrogenase (NAD+): ACOJR9_02405.
* 8-Amino-7-(carboxyamino)nonanoate <=> Dethiobiotin. 8-Amino-7-(carboxyamino)nonanoate + ATP <=> Dethiobiotin + ADP + Orthophosphate (R12934, EC 6.3.3.3). Catalysed by dethiobiotin synthetase: bioD.
* Decaprenol phosphate + UDP-N-acetyl-D-glucosamine <=> GlcNAc-pyrophosphoryldecaprenol. UDP-N-acetyl-D-glucosamine + Decaprenol phosphate <=> UMP + GlcNAc-pyrophosphoryldecaprenol (R12075, EC 2.7.8.35). Catalysed by UDP-GlcNAc:undecaprenyl-phosphate/decaprenyl-phosphate GlcNAc-1-phosphate transferase: wecA (ACOJR9_04670).
* 1D-myo-Inositol 3-phosphate <=> myo-Inositol. 1D-myo-Inositol 3-phosphate + H2O <=> myo-Inositol + Orthophosphate (R01187, EC 3.1.3.25). Catalysed by myo-inositol-1(or 4)-monophosphatase: suhB (ACOJR9_13250).
* L-Arginine <=> Agmatine. L-Arginine <=> Agmatine + CO2 (R00566, EC 4.1.1.19). Catalysed by arginine decarboxylase: speA (ACOJR9_17975).
* N4-Acetylaminobutanal <=> 4-Acetamidobutanoate. N4-Acetylaminobutanal + NAD+ + H2O <=> 4-Acetamidobutanoate + NADH + H+ (R05050, EC 1.2.1.3). Catalysed by aldehyde dehydrogenase (NAD+): ACOJR9_02405.
* (S)-Malate <=> Pyruvate + CO2. (S)-Malate + NADP+ <=> Pyruvate + CO2 + NADPH + H+ (R00216, EC 1.1.1.40). Catalysed by malate dehydrogenase (oxaloacetate-decarboxylating)(NADP+): ACOJR9_17100.
* sn-Glycerol 3-phosphate <=> 1-Acyl-sn-glycerol 3-phosphate. sn-Glycerol 3-phosphate + Acyl-CoA <=> 1-Acyl-sn-glycerol 3-phosphate + CoA (R00851, EC 2.3.1.15). Catalysed by glycerol-3-phosphate O-acyltransferase: plsB (ACOJR9_18575).
* 1-Acyl-sn-glycerol 3-phosphate <=> Phosphatidate. Phosphatidate + CoA <=> 1-Acyl-sn-glycerol 3-phosphate + Acyl-CoA (R02241, EC 2.3.1.51). Catalysed by 1-acyl-sn-glycerol-3-phosphate acyltransferase: ACOJR9_15335.
* 1,2-Diacyl-sn-glycerol <=> Triacylglycerol. Triacylglycerol + CoA <=> 1,2-Diacyl-sn-glycerol + Acyl-CoA (R02251, EC 2.3.1.20). Catalysed by wax synthase / diacylglycerol O-acyltransferase: ACOJR9_12330.
* 2,5-Dioxopentanoate <=> 2-Oxoglutarate. 2,5-Dioxopentanoate + NADP+ + H2O <=> 2-Oxoglutarate + NADPH + H+ (R00264, EC 1.2.1.3). Catalysed by aldehyde dehydrogenase (NAD+): ACOJR9_02405.
* (S)-1-Pyrroline-5-carboxylate <=> L-Proline. L-Proline + NAD+ <=> (S)-1-Pyrroline-5-carboxylate + NADH + H+ (R01248, EC 1.5.1.2). Catalysed by pyrroline-5-carboxylate reductase: proC.
* delta-Carotene <=> alpha-Carotene (R06962, EC 5.5.1.19). Catalysed by lycopene beta-cyclase: ACOJR9_11750.
* 3-(Methylthio)propanoyl-CoA <=> 3-(Methylthio)acryloyl-CoA. 3-(Methylthio)propanoyl-CoA + Acceptor <=> 3-(Methylthio)acryloyl-CoA + Reduced acceptor (R11130, EC 1.3.99.41). Catalysed by 3-(methylsulfanyl)propanoyl-CoA dehydrogenase: ACOJR9_03335, ACOJR9_11215.
* 1,6-Anhydro-N-acetyl-beta-muramate <=> N-Acetylmuramic acid 6-phosphate. ATP + 1,6-Anhydro-N-acetyl-beta-muramate + H2O <=> ADP + N-Acetylmuramic acid 6-phosphate (R12755, EC 2.7.1.170). Catalysed by anhydro-N-acetylmuramic acid kinase: ACOJR9_15175.
* Prephenate <=> 3-(4-Hydroxyphenyl)pyruvate. Prephenate + NAD+ <=> 3-(4-Hydroxyphenyl)pyruvate + CO2 + NADH + H+ (R01728, EC 1.3.1.12). Catalysed by chorismate mutase / prephenate dehydrogenase: tyrA.
* Succinate semialdehyde <=> Succinate. Succinate semialdehyde + NAD+ + H2O <=> Succinate + NADH + H+ (R00713, EC 1.2.1.16). Catalysed by succinate-semialdehyde dehydrogenase / glutarate-semialdehyde dehydrogenase: ACOJR9_18340.
* Succinate semialdehyde <=> Succinate. Succinate semialdehyde + NADP+ + H2O <=> Succinate + NADPH + H+ (R00714, EC 1.2.1.16, 1.2.1.79). Catalysed by succinate-semialdehyde dehydrogenase / glutarate-semialdehyde dehydrogenase: ACOJR9_18340.
* alpha-D-Glucose 6-phosphate <=> D-Glucose 1-phosphate. D-Glucose 1-phosphate <=> alpha-D-Glucose 6-phosphate (R00959, EC 5.4.2.2). Catalysed by phosphoglucomutase: pgm.
* L-Ornithine <=> D-Ornithine (R00672, EC 5.1.1.10). Catalysed by amino-acid racemase: ACOJR9_18485.
* L-Arogenate <=> L-Phenylalanine. L-Arogenate <=> L-Phenylalanine + H2O + CO2 (R00691, EC 4.2.1.51). Catalysed by chorismate mutase / prephenate dehydratase: pheA.
* Nitrite <=> Ammonia. Ammonia + 3 NAD+ + 2 H2O <=> Nitrite + 3 NADH + 3 H+ (R00787, EC 1.7.1.15). Catalysed by nitrite reductase (NADH) large subunit: nirB (ACOJR9_00510); nitrite reductase (NADH) small subunit: nirD (ACOJR9_00515).
* UDP-alpha-D-galactose <=> UDP-alpha-D-galactofuranose (R00505, EC 5.4.99.9). Catalysed by UDP-galactopyranose mutase: glf (ACOJR9_00355).
* Hexadecanoic acid <=> Palmitoyl-CoA. ATP + Hexadecanoic acid + CoA <=> AMP + Palmitoyl-CoA + Diphosphate (R01280, EC 6.2.1.3). Catalysed by long-chain-fatty-acid---CoA ligase: ACOJR9_03545, ACOJR9_11455, fadD (ACOJR9_12410).
* D-Ribose 5-phosphate <=> 5-Phospho-alpha-D-ribose 1-diphosphate. ATP + D-Ribose 5-phosphate <=> AMP + 5-Phospho-alpha-D-ribose 1-diphosphate (R01049, EC 2.7.6.1). Catalysed by ribose-phosphate pyrophosphokinase: ACOJR9_07420.
* 2-Oxoadipate <=> Glutaryl-CoA. 2-Oxoadipate + CoA + NAD+ <=> Glutaryl-CoA + CO2 + NADH + H+ (R01933, EC 1.2.1.-). Catalysed by dihydrolipoyl dehydrogenase: lpdA; 2-oxoglutarate dehydrogenase E2 component (dihydrolipoamide succinyltransferase): odhB (ACOJR9_09370).
* Malonyl-[acyl-carrier protein] + Hexadecanoyl-[acp] <=> 3-Oxostearoyl-[acp]. Hexadecanoyl-[acp] + Malonyl-[acyl-carrier protein] <=> 3-Oxostearoyl-[acp] + Acyl-carrier protein + CO2 (R07762, EC 2.3.1.179, 2.3.1.41). Catalysed by 3-oxoacyl-[acyl-carrier-protein] synthase I: fabB; 3-oxoacyl-[acyl-carrier-protein] synthase II: fabF.
* 3-Oxostearoyl-[acp] <=> (3R)-3-Hydroxyoctadecanoyl-[acyl-carrier protein]. 3-Oxostearoyl-[acp] + NADPH + H+ <=> (3R)-3-Hydroxyoctadecanoyl-[acyl-carrier protein] + NADP+ (R07763, EC 1.1.1.100). Catalysed by 3-oxoacyl-[acyl-carrier protein] reductase: fabG.
* (3R)-3-Hydroxyoctadecanoyl-[acyl-carrier protein] <=> (2E)-Octadecenoyl-[acp]. (3R)-3-Hydroxyoctadecanoyl-[acyl-carrier protein] <=> (2E)-Octadecenoyl-[acp] + H2O (R07764, EC 2.3.1.-, 4.2.1.-). Catalysed by 3-hydroxyacyl-[acyl-carrier-protein] dehydratase: fabZ.
* Retinol <=> Retinal. Retinol + NAD+ <=> Retinal + NADH + H+ (R02124, EC 1.1.1.1). Catalysed by S-(hydroxymethyl)glutathione dehydrogenase / alcohol dehydrogenase: ACOJR9_14885; alcohol dehydrogenase, propanol-preferring: ACOJR9_10920.
* CoA <=> Acyl-carrier protein. CoA + Apo-[acyl-carrier protein] <=> Adenosine 3',5'-bisphosphate + Acyl-carrier protein (R01625, EC 2.7.8.7). Catalysed by holo-[acyl-carrier protein] synthase: acpS (ACOJR9_03675).
* Acyl-carrier protein <=> Pantetheine 4'-phosphate. Acyl-carrier protein + H2O <=> Pantetheine 4'-phosphate + Apo-[acyl-carrier protein] (R01623, EC 3.1.4.14). Catalysed by acyl carrier protein phosphodiesterase: ACOJR9_12115.
* Pantetheine 4'-phosphate <=> Dephospho-CoA. Dephospho-CoA + H2O <=> Pantetheine 4'-phosphate + AMP (R03036, EC 3.6.1.9). Catalysed by nucleoside triphosphate diphosphatase: mazG (ACOJR9_03690).
* Acetoacetyl-CoA <=> Acetoacetate. Succinyl-CoA + Acetoacetate <=> Succinate + Acetoacetyl-CoA (R00410, EC 2.8.3.5). Catalysed by 3-oxoacid CoA-transferase subunit A: ACOJR9_09620; 3-oxoacid CoA-transferase subunit B: ACOJR9_09615.
* (S)-3-Hydroxybutanoyl-CoA <=> (R)-3-Hydroxybutanoyl-CoA (R03276, EC 5.1.2.3). Catalysed by 3-hydroxyacyl-CoA dehydrogenase / enoyl-CoA hydratase / 3-hydroxybutyryl-CoA epimerase: fadJ; 3-hydroxyacyl-CoA dehydrogenase / enoyl-CoA hydratase / 3-hydroxybutyryl-CoA epimerase / enoyl-CoA isomerase: fadB.
* Crotonoyl-CoA <=> Butanoyl-CoA. Butanoyl-CoA + NAD+ <=> Crotonoyl-CoA + NADH + H+ (R01171, EC 1.3.1.44). Catalysed by enoyl-[acyl-carrier protein] reductase / trans-2-enoyl-CoA reductase (NAD+): fabV.
* Propanoyl-CoA <=> Propanoyl phosphate. Propanoyl-CoA + Orthophosphate <=> Propanoyl phosphate + CoA (R00921, EC 2.3.1.8). Catalysed by phosphate acetyltransferase: pta.
* Propanoyl-CoA <=> 2-Methylacetoacetyl-CoA. Propanoyl-CoA + Acetyl-CoA <=> CoA + 2-Methylacetoacetyl-CoA (R00927, EC 2.3.1.16). Catalysed by acetyl-CoA acyltransferase: fadA, fadI, ACOJR9_11220.
* Propanoyl-CoA <=> Enzyme N6-(S-propyldihydrolipoyl)lysine. Propanoyl-CoA + Enzyme N6-(dihydrolipoyl)lysine <=> CoA + Enzyme N6-(S-propyldihydrolipoyl)lysine (R10998, EC 2.3.1.168). Catalysed by 2-oxoisovalerate dehydrogenase E2 component (dihydrolipoyl transacylase): ACOJR9_09685.
* Fumarate <=> L-Aspartate. L-Aspartate <=> Fumarate + Ammonia (R00490, EC 4.3.1.1). Catalysed by aspartate ammonia-lyase: aspA (ACOJR9_01205).
* L-Glutamate <=> L-Glutamine. L-Glutamine + H2O <=> L-Glutamate + Ammonia (R00256, EC 3.5.1.2, 6.3.5.5). Catalysed by glutaminase: glsB (ACOJR9_13350); carbamoyl-phosphate synthase large subunit: carB; carbamoyl-phosphate synthase small subunit: carA.
* 2-Oxoglutarate <=> L-Glutamate. 2 L-Glutamate + NADP+ <=> L-Glutamine + 2-Oxoglutarate + NADPH + H+ (R00114, EC 1.4.1.13). Catalysed by glutamate synthase (NADPH) large chain: gltB; glutamate synthase (NADPH) small chain: ACOJR9_15115.
* L-Glutamate <=> (S)-1-Pyrroline-5-carboxylate. (S)-1-Pyrroline-5-carboxylate + NAD+ + 2 H2O <=> L-Glutamate + NADH + H+ (R00707, EC 1.2.1.88). Catalysed by RHH-type transcriptional regulator, proline utilization regulon repressor / proline dehydrogenase / delta 1-pyrroline-5-carboxylate dehydrogenase: putA.
* 2-Oxoglutarate <=> L-Glutamate. L-Glutamate + NAD+ + H2O <=> 2-Oxoglutarate + Ammonia + NADH + H+ (R00243, EC 1.4.1.2). Catalysed by glutamate dehydrogenase: ACOJR9_09780.
* (4R)-4-Hydroxy-2-oxoglutarate <=> L-erythro-4-Hydroxyglutamate. L-erythro-4-Hydroxyglutamate + 2-Oxoglutarate <=> (4R)-4-Hydroxy-2-oxoglutarate + L-Glutamate (R05052, EC 2.6.1.1). Catalysed by aspartate aminotransferase: ACOJR9_08930.
* L-erythro-4-Hydroxyglutamate <=> L-1-Pyrroline-3-hydroxy-5-carboxylate. L-1-Pyrroline-3-hydroxy-5-carboxylate + NAD+ + 2 H2O <=> L-erythro-4-Hydroxyglutamate + NADH + H+ (R04444, EC 1.2.1.88). Catalysed by RHH-type transcriptional regulator, proline utilization regulon repressor / proline dehydrogenase / delta 1-pyrroline-5-carboxylate dehydrogenase: putA.
* L-erythro-4-Hydroxyglutamate <=> L-1-Pyrroline-3-hydroxy-5-carboxylate. L-1-Pyrroline-3-hydroxy-5-carboxylate + NADP+ + 2 H2O <=> L-erythro-4-Hydroxyglutamate + NADPH + H+ (R04445, EC 1.2.1.88). Catalysed by RHH-type transcriptional regulator, proline utilization regulon repressor / proline dehydrogenase / delta 1-pyrroline-5-carboxylate dehydrogenase: putA.
* L-erythro-4-Hydroxyglutamate <=> L-4-Hydroxyglutamate semialdehyde. L-erythro-4-Hydroxyglutamate + NADH + H+ <=> L-4-Hydroxyglutamate semialdehyde + NAD+ + H2O (R05051, EC 1.2.1.88). Catalysed by RHH-type transcriptional regulator, proline utilization regulon repressor / proline dehydrogenase / delta 1-pyrroline-5-carboxylate dehydrogenase: putA.
* (4R)-4-Hydroxy-2-oxoglutarate <=> L-erythro-4-Hydroxyglutamate. D-Aspartate + (4R)-4-Hydroxy-2-oxoglutarate <=> Oxaloacetate + L-erythro-4-Hydroxyglutamate (R05053, EC 2.6.1.21). Catalysed by D-alanine transaminase: ACOJR9_08680.
* L-Serine + Glyoxylate <=> Glycine + Hydroxypyruvate. L-Serine + Pyruvate <=> Hydroxypyruvate + L-Alanine (R00585, EC 2.6.1.51). Catalysed by alanine-glyoxylate transaminase / serine-glyoxylate transaminase / serine-pyruvate transaminase: ACOJR9_09710.
* Glycine <=> L-2-Amino-3-oxobutanoic acid. Acetyl-CoA + Glycine <=> CoA + L-2-Amino-3-oxobutanoic acid (R00371, EC 2.3.1.29). Catalysed by glycine C-acetyltransferase: ACOJR9_00420.
* L-Threonine <=> L-2-Amino-3-oxobutanoic acid. L-Threonine + NAD+ <=> L-2-Amino-3-oxobutanoic acid + NADH + H+ (R01465, EC 1.1.1.103). Catalysed by threonine 3-dehydrogenase: tdh (ACOJR9_00425).
* L-Aspartate <=> N-Acetyl-L-aspartate. N-Acetyl-L-aspartate + H2O <=> Acetate + L-Aspartate (R00488, EC 3.5.1.15). Catalysed by aspartoacylase: ACOJR9_14495.
* Acetate <=> Acetyl adenylate. ATP + Acetate <=> Diphosphate + Acetyl adenylate (R00316, EC 6.2.1.1). Catalysed by acetyl-CoA synthetase: acs.
* Acetyl adenylate <=> Acetyl-CoA. Acetyl adenylate + CoA <=> AMP + Acetyl-CoA (R00236, EC 6.2.1.1). Catalysed by acetyl-CoA synthetase: acs.
* Acetaldehyde <=> Acetate. Acetaldehyde + NAD+ + H2O <=> Acetate + NADH + H+ (R00710, EC 1.2.1.3). Catalysed by aldehyde dehydrogenase (NAD+): ACOJR9_02405.
* Pyruvate <=> Acetyl-CoA. Pyruvate + CoA + NAD+ <=> Acetyl-CoA + CO2 + NADH + H+ (R00209, EC 1.2.1.104). Catalysed by pyruvate dehydrogenase E1 component: aceE (ACOJR9_14435); dihydrolipoyl dehydrogenase: lpdA; pyruvate dehydrogenase E2 component (dihydrolipoyllysine-residue acetyltransferase): aceF (ACOJR9_14430).
* Pyruvate <=> (R)-Lactate. (R)-Lactate + NAD+ <=> Pyruvate + NADH + H+ (R00704, EC 1.1.1.28). Catalysed by D-lactate dehydrogenase (quinone): dld (ACOJR9_12625), dld (ACOJR9_15655); D-lactate dehydrogenase: ACOJR9_06725, ACOJR9_09490.
* Pyruvate <=> L-Cysteine. L-Cysteine + H2O <=> Hydrogen sulfide + Pyruvate + Ammonia (R00782, EC 4.4.1.13, 4.4.1.28). Catalysed by cysteine-S-conjugate beta-lyase: ACOJR9_10060, ACOJR9_15295; L-cysteine desulfidase: ACOJR9_05605.
* L-Cystine <=> Thiocysteine. L-Cystine + H2O <=> Pyruvate + Ammonia + Thiocysteine (R02408, EC 4.4.1.13). Catalysed by cysteine-S-conjugate beta-lyase: ACOJR9_10060, ACOJR9_15295.
* L-Cysteate <=> 3-Sulfopyruvate. L-Cysteate + 2-Oxoglutarate <=> 3-Sulfopyruvate + L-Glutamate (R02433, EC 2.6.1.1). Catalysed by aspartate aminotransferase: ACOJR9_08930.
* Pyruvate <=> D-Alanine. D-Alanine + 2-Oxoglutarate <=> Pyruvate + D-Glutamate (R01148, EC 2.6.1.21). Catalysed by D-alanine transaminase: ACOJR9_08680.
* D-Alanine <=> D-Alanyl-D-alanine. ATP + 2 D-Alanine <=> ADP + Orthophosphate + D-Alanyl-D-alanine (R01150, EC 6.3.2.4). Catalysed by D-alanine-D-alanine ligase: ACOJR9_14535.
* Pyruvate <=> D-Alanine. D-Amino acid + Pyruvate <=> 2-Oxo acid + D-Alanine (R01344, EC 2.6.1.21). Catalysed by D-alanine transaminase: ACOJR9_08680.
* Pyruvate <=> Mercaptopyruvate. Mercaptopyruvate + Thioredoxin <=> Hydrogen sulfide + Pyruvate + Thioredoxin disulfide (R03105, EC 2.8.1.2). Catalysed by thiosulfate/3-mercaptopyruvate sulfurtransferase: ACOJR9_10005.
* L-Cysteine <=> D-Cysteine (R00903, EC 5.1.1.10). Catalysed by amino-acid racemase: ACOJR9_18485.
* 3-Sulfinylpyruvate <=> 3-Sulfino-L-alanine. 3-Sulfino-L-alanine + 2-Oxoglutarate <=> 3-Sulfinylpyruvate + L-Glutamate (R02619, EC 2.6.1.1). Catalysed by aspartate aminotransferase: ACOJR9_08930.
* L-Cysteine + [Enzyme]-cysteine <=> [Enzyme]-S-sulfanylcysteine. [Enzyme]-cysteine + L-Cysteine <=> [Enzyme]-S-sulfanylcysteine + L-Alanine (R07460, EC 2.8.1.7). Catalysed by cysteine desulfurase: ACOJR9_13205.
* Pyruvate <=> (R)-Lactate. (R)-Lactate + Quinone <=> Pyruvate + Hydroquinone (R11591, EC 1.1.5.12). Catalysed by D-lactate dehydrogenase (quinone): dld.
* Mercaptopyruvate <=> L-Cysteine. L-Cysteine + 2-Oxoglutarate <=> Mercaptopyruvate + Glutamate (R00896, EC 2.6.1.1). Catalysed by aspartate aminotransferase: ACOJR9_08930.
* Phosphoenolpyruvate <=> Pyruvate. Nucleoside triphosphate + Pyruvate <=> NDP + Phosphoenolpyruvate (R02320, EC 2.7.1.40). Catalysed by pyruvate kinase: pyk.
* Oxaloacetate <=> L-Aspartate. L-Aspartate + H2O + Oxygen <=> Oxaloacetate + Ammonia + Hydrogen peroxide (R00357, EC 1.4.3.16). Catalysed by L-aspartate oxidase: nadB.
* Oxaloacetate <=> Pyruvate. Oxaloacetate + 2 Sodium cation <=> Pyruvate + CO2 + 2 Sodium cation (R12212, EC 7.2.4.2). Catalysed by oxaloacetate decarboxylase (Na+ extruding) subunit alpha: oadA (ACOJR9_05350); carboxybiotin decarboxylase: ACOJR9_05355.
* 2-Oxoglutarate <=> Succinyl-CoA. 2-Oxoglutarate + CoA + NAD+ <=> Succinyl-CoA + CO2 + NADH + H+ (R08549, EC 1.2.1.105). Catalysed by 2-oxoglutarate dehydrogenase E1 component: sucA (ACOJR9_09365); dihydrolipoyl dehydrogenase: lpdA; 2-oxoglutarate dehydrogenase E2 component (dihydrolipoamide succinyltransferase): odhB.
* D-Glutamate <=> D-Glutamine. D-Glutamine + H2O <=> D-Glutamate + Ammonia (R01579, EC 3.5.1.2). Catalysed by glutaminase: glsB.
* L-Glutamine <=> D-Glutamine (R00579, EC 5.1.1.10). Catalysed by amino-acid racemase: ACOJR9_18485.
* 2-Methylpropanoyl-CoA <=> 2-Methylprop-2-enoyl-CoA. 2-Methylpropanoyl-CoA + Acceptor <=> 2-Methylprop-2-enoyl-CoA + Reduced acceptor (R02661, EC 1.3.8.7). Catalysed by acyl-CoA dehydrogenase: ACOJR9_00970, ACOJR9_11255.
* 2-Methylprop-2-enoyl-CoA <=> (S)-3-Hydroxyisobutyryl-CoA. 2-Methylprop-2-enoyl-CoA + H2O <=> (S)-3-Hydroxyisobutyryl-CoA (R04224, EC 4.2.1.17). Catalysed by 3-hydroxyacyl-CoA dehydrogenase / enoyl-CoA hydratase / 3-hydroxybutyryl-CoA epimerase: fadJ; 3-hydroxyacyl-CoA dehydrogenase / enoyl-CoA hydratase / 3-hydroxybutyryl-CoA epimerase / enoyl-CoA isomerase: fadB.
* (S)-3-Hydroxyisobutyrate <=> (S)-Methylmalonate semialdehyde. (S)-3-Hydroxyisobutyrate + NAD+ <=> (S)-Methylmalonate semialdehyde + NADH + H+ (R05066, EC 1.1.1.31). Catalysed by 3-hydroxyisobutyrate dehydrogenase: mmsB (ACOJR9_15650).
* (S)-Methylmalonate semialdehyde <=> Propanoyl-CoA. (S)-Methylmalonate semialdehyde + CoA + NAD+ <=> Propanoyl-CoA + CO2 + NADH + H+ (R00935, EC 1.2.1.27). Catalysed by malonate-semialdehyde dehydrogenase (acetylating) / methylmalonate-semialdehyde dehydrogenase: ACOJR9_15645.
* (S)-Methylmalonate semialdehyde <=> Methylmalonate. (S)-Methylmalonate semialdehyde + NAD+ + H2O <=> Methylmalonate + NADH + H+ (R03869, EC 1.2.1.3). Catalysed by aldehyde dehydrogenase (NAD+): ACOJR9_02405.
* 2-Methylpropanoyl-CoA <=> [Dihydrolipoyllysine-residue (2-methylpropanoyl)transferase] S-(2-methylpropanoyl)dihydrolipoyllysine. 2-Methylpropanoyl-CoA + Enzyme N6-(dihydrolipoyl)lysine <=> CoA + [Dihydrolipoyllysine-residue (2-methylpropanoyl)transferase] S-(2-methylpropanoyl)dihydrolipoyllysine (R02662, EC 2.3.1.168). Catalysed by 2-oxoisovalerate dehydrogenase E2 component (dihydrolipoyl transacylase): ACOJR9_09685.
* (9Z,12Z,15Z)-Octadecatrienoic acid <=> Phosphatidylcholine. Phosphatidylcholine + H2O <=> 1-Acyl-sn-glycero-3-phosphocholine + (9Z,12Z,15Z)-Octadecatrienoic acid (R07859, EC 3.1.1.4). Catalysed by phospholipase A1/A2: ACOJR9_13090.
* Phosphatidylcholine <=> Phosphatidate. Phosphatidylcholine + H2O <=> Phosphatidate + Choline (R01310, EC 3.1.4.4). Catalysed by phospholipase D1/2: ACOJR9_15690.
* (9Z,12Z,15Z)-Octadecatrienoic acid <=> Phosphatidylcholine. Phosphatidylcholine + H2O <=> 2-Acyl-sn-glycero-3-phosphocholine + (9Z,12Z,15Z)-Octadecatrienoic acid (R07860, EC 3.1.1.32). Catalysed by phospholipase A1/A2: ACOJR9_13090.
* Phenylpyruvate <=> 2-Hydroxyphenylacetate. Phenylpyruvate + Oxygen <=> 2-Hydroxyphenylacetate + CO2 (R01372, EC 1.13.11.27). Catalysed by 4-hydroxyphenylpyruvate dioxygenase: hppD.
* D-Phenylalanine <=> Phenylpyruvate. D-Phenylalanine + 2-Oxoglutarate <=> Phenylpyruvate + D-Glutamate (R01582, EC 2.6.1.21). Catalysed by D-alanine transaminase: ACOJR9_08680.
* 2-Phenylacetamide <=> Phenylacetic acid. 2-Phenylacetamide + H2O <=> Phenylacetic acid + Ammonia (R02540, EC 3.5.1.4). Catalysed by amidase: ACOJR9_07830, ACOJR9_18110.
* L-Phenylalanine <=> 2-Phenylacetamide. L-Phenylalanine + Oxygen <=> 2-Phenylacetamide + CO2 (R00698, EC 1.11.1.21). Catalysed by catalase-peroxidase: katG (ACOJR9_13000), katG (ACOJR9_15680).
* L-Phenylalanine <=> L-Tyrosine. Tetrahydrobiopterin + L-Phenylalanine + Oxygen <=> Dihydrobiopterin + L-Tyrosine + H2O (R01795, EC 1.14.16.1). Catalysed by phenylalanine-4-hydroxylase: phhA (ACOJR9_05415).
* Mandelonitrile <=> Prunasin. Prunasin + H2O <=> Mandelonitrile + D-Glucose (R02558, EC 3.2.1.21). Catalysed by beta-glucosidase: ACOJR9_17760; beta-glucosidase: ACOJR9_17770.
* Prunasin <=> Amygdalin. Prunasin + D-Glucose <=> Amygdalin + H2O (R02985, EC 3.2.1.21). Catalysed by beta-glucosidase: ACOJR9_17760; beta-glucosidase: ACOJR9_17770.
* Quercetin <=> Isoquercitrin. Isoquercitrin + H2O <=> Quercetin + beta-D-Glucose (R13065, EC 3.2.1.21). Catalysed by beta-glucosidase: ACOJR9_17760; beta-glucosidase: ACOJR9_17770.
* 4-Coumaryl alcohol <=> p-Hydroxyphenyl lignin (R04007, EC 1.11.1.21). Catalysed by catalase-peroxidase: katG.
* Coniferyl alcohol <=> Guaiacyl lignin (R02596, EC 1.11.1.21). Catalysed by catalase-peroxidase: katG.
* Sinapyl alcohol <=> Syringyl lignin (R03919, EC 1.11.1.21). Catalysed by catalase-peroxidase: katG.
* Itaconate <=> Itaconyl-CoA. ATP + Itaconate + CoA <=> ADP + Orthophosphate + Itaconyl-CoA (R02404, EC 6.2.1.5). Catalysed by succinyl-CoA synthetase alpha subunit: sucD; succinyl-CoA synthetase beta subunit: sucC.
* Glycerone phosphate <=> Methylglyoxal. Glycerone phosphate <=> Methylglyoxal + Orthophosphate (R01016, EC 4.2.3.3). Catalysed by methylglyoxal synthase: ACOJR9_02145.
* GTP <=> GMP. GTP + H2O <=> GMP + Diphosphate (R00426, EC 3.6.1.9). Catalysed by nucleoside triphosphate diphosphatase: mazG.
* GTP <=> Guanosine 3'-diphosphate 5'-triphosphate. ATP + GTP <=> AMP + Guanosine 3'-diphosphate 5'-triphosphate (R00429, EC 2.7.6.5). Catalysed by GTP pyrophosphokinase: relA (ACOJR9_03685); GTP diphosphokinase / guanosine-3',5'-bis(diphosphate) 3'-diphosphatase: spoT (ACOJR9_01040).
* Guanosine 3'-diphosphate 5'-triphosphate <=> Guanosine 3',5'-bis(diphosphate). Guanosine 3'-diphosphate 5'-triphosphate + H2O <=> Guanosine 3',5'-bis(diphosphate) + Orthophosphate (R03409, EC 3.6.1.11, 3.6.1.40). Catalysed by exopolyphosphatase / guanosine-5'-triphosphate,3'-diphosphate pyrophosphatase: ACOJR9_02310, ppx (ACOJR9_03950).
* Guanosine 3',5'-bis(diphosphate) <=> GDP. Guanosine 3',5'-bis(diphosphate) + H2O <=> GDP + Diphosphate (R00336, EC 3.1.7.2). Catalysed by GTP diphosphokinase / guanosine-3',5'-bis(diphosphate) 3'-diphosphatase: spoT.
* GDP <=> GTP. GTP + Pyruvate <=> GDP + Phosphoenolpyruvate (R00430, EC 2.7.1.40). Catalysed by pyruvate kinase: pyk.
* GTP <=> 3',5'-Cyclic GMP. GTP <=> 3',5'-Cyclic GMP + Diphosphate (R00434, EC 4.6.1.1). Catalysed by adenylate cyclase, class 1: ACOJR9_13930.
* Xanthosine <=> Xanthine. Xanthosine + Orthophosphate <=> Xanthine + alpha-D-Ribose 1-phosphate (R02297, EC 2.4.2.1). Catalysed by purine/pyrimidine-nucleoside phosphorylase: ACOJR9_05280.
* dGTP <=> dGMP. dGTP + H2O <=> dGMP + Diphosphate (R01855, EC 3.6.1.-). Catalysed by XTP/dITP diphosphohydrolase: rdgB (ACOJR9_04460).
* dGTP <=> Deoxyguanosine. dGTP + H2O <=> Deoxyguanosine + Triphosphate (R01856, EC 3.1.5.1). Catalysed by dGTPase: ACOJR9_08615.
* Deoxyguanosine <=> dGMP. dGMP + H2O <=> Deoxyguanosine + Orthophosphate (R01968, EC 3.1.3.89). Catalysed by 5'-deoxynucleotidase: yfbR (ACOJR9_08620).
* Dihydrofolate <=> Folate. Dihydrofolate + NAD+ <=> Folate + NADH + H+ (R02235, EC 1.5.1.3). Catalysed by dihydrofolate reductase: folA.
* Folate <=> Tetrahydrofolate. Tetrahydrofolate + 2 NAD+ <=> Folate + 2 NADH + 2 H+ (R00937, EC 1.5.1.3). Catalysed by dihydrofolate reductase: folA.
* Tetrahydrofolate <=> 10-Formyltetrahydrofolate. 10-Formyltetrahydrofolate + H2O <=> Formate + Tetrahydrofolate (R00944, EC 3.5.1.10). Catalysed by formyltetrahydrofolate deformylase: purU (ACOJR9_01870).
* Folinic acid <=> 5,10-Methenyltetrahydrofolate. ATP + Folinic acid + H+ <=> ADP + Orthophosphate + 5,10-Methenyltetrahydrofolate (R02301, EC 6.3.3.2). Catalysed by 5-formyltetrahydrofolate cyclo-ligase: ACOJR9_14370.
* Tetrahydrofolate <=> 10-Formyltetrahydrofolate. L-Methionyl-tRNA + 10-Formyltetrahydrofolate <=> Tetrahydrofolate + N-Formylmethionyl-tRNA (R03940, EC 2.1.2.9). Catalysed by methionyl-tRNA formyltransferase: fmt (ACOJR9_00185).
* Tetrahydrofolate <=> 5,10-Methenyltetrahydrofolate. 5'-Phosphoribosylglycinamide + 5,10-Methenyltetrahydrofolate + H2O <=> 5'-Phosphoribosyl-N-formylglycinamide + Tetrahydrofolate (R04326, EC 2.1.2.2). Catalysed by phosphoribosylglycinamide formyltransferase 1: purN.
